One subsystem of utex1 (iGEM-IISERP/Dry-Lab-2021), a genome-scale metabolic model of an organism or community that the file does not name: 10 reactions and 9 genes.
The model file names no subsystems; reactions are grouped by the subsystem or pathway that their identifiers have in BiGG, VMH, KEGG or MetaCyc, so a group may be only a fragment of its pathway.

- H2O + N-Succinyl-L-2,6-diaminopimelate => Succinate + LL-2,6-Diaminopimelate in the cytoplasm. N-Succinyl-LL-2,6-diaminoheptanedioate amidohydrolase (EC 3.5.1.18), encoded by M744_01745.
- LL-2,6-Diaminopimelate <=> meso-2,6-Diaminopimelate in the cytoplasm. LL-2,6-Diaminoheptanedioate 2-epimerase (EC 5.1.1.7), encoded by M744_06790.
- H+ + meso-2,6-Diaminopimelate => CO2 + L-Lysine in the cytoplasm. meso-2,6-Diaminoheptanedioate carboxy-lyase (EC 4.1.1.20), encoded by M744_01715.
- ATP + meso-2,6-Diaminopimelate + UDP-N-acetylmuramoyl-L-alanyl-D-glutamate => ADP + Phosphate + H+ + UDP-N-acetylmuramoyl-L-alanyl-D-gamma-glutamyl-meso-2-6-diaminopimelate in the cytoplasm. UDP-N-acetylmuramoyl-L-alanyl-D-glutamate:meso-2,6- (EC 6.3.2.13), encoded by M744_08410.
- ATP + Ala-Ala + UDP-N-acetylmuramoyl-L-alanyl-D-gamma-glutamyl-meso-2-6-diaminopimelate => ADP + Phosphate + H+ + UDP-N-acetylmuramoyl-L-alanyl-D-glutamyl-6-carboxy-L-lysyl-D-alanyl- D-alanine in the cytoplasm. UDP-N-acetylmuramoyl-L-alanyl-D-glutamyl-meso-2,6- (EC 6.3.2.15), encoded by M744_07265.
- 2-Oxoglutarate + LL-2,6-Diaminopimelate => H+ + H2O + L-Glutamate + tetrahydrodipicolinate in the cytoplasm. LL-2,6-diaminoheptanedioate:2-oxoglutarate aminotransferase (EC 2.6.1.83), encoded by M744_12480 or M744_07505.
- 2-Oxoglutarate + N-Succinyl-L-2,6-diaminopimelate <=> L-Glutamate + N-Succinyl-L-2-amino-6-oxopimelate in the cytoplasm. N-Succinyl-L-2,6-diaminoheptanedioate:2-ocoglytarate (EC 2.6.1.17), encoded by M744_02940.
- NAD + tetrahydrodipicolinate <=> H+ + NADH + Dihydrodipicolinate in the cytoplasm. 2,3,4,5-Tetrahydrodipicolinate:NAD+ oxidoreductase (EC 1.17.1.8), encoded by M744_05690.
- H+ + NADPH + Dihydrodipicolinate => NADP + tetrahydrodipicolinate in the cytoplasm. 2,3,4,5-Tetrahydrodipicolinate:NADP+ oxidoreductase (EC 1.17.1.8), encoded by M744_05690.
- H2O + tetrahydrodipicolinate + Succinyl-CoA => CoA + N-Succinyl-L-2-amino-6-oxopimelate in the cytoplasm. tetrahydrodipicolinate succinylase (EC 2.3.1.117), no gene assigned.

Genes: M744_01715, M744_01745, M744_06790, M744_08410, M744_05690, M744_07265, M744_12480, M744_07505, M744_02940

Subsystem: Lysine biosynthesis